Fatty acid oxidation in Homo sapiens (part 2 of 3)
Subsystem of UO_31 (SysBioChalmers/EnzymeConstrained_humanModels), a genome-scale metabolic model of Homo sapiens. It holds 375 reactions and 56 genes.

130. Beta Oxidation of Long Chain Fatty Acid, EC 4.2.1.74
   (9Z,12Z,15Z,18Z)-tetracosatetraenoyl-CoA + CoA + H2O + NAD+ + O2 → acetyl-CoA + H+ + H2O2 + NADH + (7Z,10Z,13Z,16Z)-docosatetraenoyl-CoA  (peroxisome)
   Genes: (ACAA1 and HSD17B4 and ACOX1) or (ACAA1 and EHHADH and ACOX1)

131. Beta Oxidation of Long Chain Fatty Acid, EC 4.2.1.74
   (9Z,12Z,15Z,18Z,21Z)-tetracosapentaenoyl-CoA + CoA + H2O + NAD+ + O2 → acetyl-CoA + H+ + H2O2 + NADH + (7Z,10Z,13Z,16Z,19Z)-docosapentaenoyl-CoA  (peroxisome)
   Genes: (ACAA1 and HSD17B4 and ACOX1) or (ACAA1 and EHHADH and ACOX1)

132. Beta Oxidation of Long Chain Fatty Acid, EC 4.2.1.74
   (6Z,9Z,12Z,15Z,18Z)-tetracosapentaenoyl-CoA + CoA + H2O + NAD+ + O2 → (4Z,7Z,10Z,13Z,16Z)-docosapentaenoyl-CoA + acetyl-CoA + H+ + H2O2 + NADH  (peroxisome)
   Genes: (ACAA1 and HSD17B4 and ACOX1) or (ACAA1 and EHHADH and ACOX1)

133. Beta Oxidation of Long Chain Fatty Acid, EC 4.2.1.74
   (4Z,7Z,10Z,13Z,16Z)-docosapentaenoyl-CoA + CoA + H2O + NAD+ + O2 → acetyl-CoA + H+ + H2O2 + NADH + (5Z,8Z,11Z,14Z,17Z)-eicosapentaenoyl-CoA  (peroxisome)
   Genes: (ACAA1 and HSD17B4 and ACOX1) or (ACAA1 and EHHADH and ACOX1)

134. Beta Oxidation of Long Chain Fatty Acid, EC 4.2.1.74
   CoA + H2O + NAD+ + (5Z,8Z,11Z,14Z,17Z)-eicosapentaenoyl-CoA → acetyl-CoA + H+ + NADH + (6Z,9Z,12Z,15Z)-octadecatetraenoyl-CoA  (peroxisome)
   Genes: (ACAA1 and EHHADH and ACOX1) or (ACAA1 and HSD17B4 and ACOX1)

135. Beta Oxidation of Long Chain Fatty Acid, EC 4.2.1.74
   5 CoA + 5 H2O + 5 NAD+ + O2 + (6Z,9Z,12Z,15Z)-octadecatetraenoyl-CoA → 5 acetyl-CoA + 5 H+ + H2O2 + 5 NADH + octanoyl-CoA  (peroxisome)
   Genes: (ACAA1 and HSD17B4 and ACOX1) or (ACAA1 and EHHADH and ACOX1)

136. Fatty Acid Beta Oxidation (C8->C6), Peroxisomal
   CoA + H2O + NAD+ + O2 + octanoyl-CoA → acetyl-CoA + H+ + H2O2 + hexanoyl-CoA + NADH  (peroxisome)
   Genes: ACAA1 and EHHADH and HSD17B4 and ACOX1
   Evidence: PMID 11411544

137. Fatty Acid Beta Oxidation (C6->C4), Peroxisomal
   CoA + H2O + hexanoyl-CoA + NAD+ + O2 → acetyl-CoA + butyryl-CoA + H+ + H2O2 + NADH  (peroxisome)
   Genes: ACAA1 and EHHADH and HSD17B4 and ACOX1
   Evidence: PMID 11356164

138. Fatty Acid Beta Oxidation (C18:4->C16:4), Peroxisomal
   CoA + H2O + NAD+ + O2 + (6Z,9Z,12Z,15Z)-octadecatetraenoyl-CoA → acetyl-CoA + H+ + H2O2 + NADH + 4,7,10,13-Hexadecatetraenoyl Coenzyme A  (peroxisome)
   Genes: ACAA1 and EHHADH and HSD17B4 and ACOX1
   Evidence: PMID 20558530

139. Fatty Acid Beta Oxidation (C16:4->C16:5), Peroxisomal
   O2 + 4,7,10,13-Hexadecatetraenoyl Coenzyme A → H2O2 + 2,4,7,10,13-Hexadecapentaenoyl Coenzyme A  (peroxisome)
   Genes: ACOX1
   Evidence: PMID 18536048, 17458872

140. Fatty Acid Beta Oxidation (C16:5->C16:4), Peroxisomal
   H+ + NADPH + 2,4,7,10,13-Hexadecapentaenoyl Coenzyme A → NADP+ + 3,7,10,13-Hexadecatetraenoyl Coenzyme A  (peroxisome)
   Genes: DECR2
   Evidence: PMID 11514237

141. Isomerization (C16:4), Peroxisomal
   3,7,10,13-Hexadecatetraenoyl Coenzyme A → 2,7,10,13-Hexadecatetraenoyl Coenzyme A  (peroxisome)
   Genes: EHHADH or ECI2
   Evidence: PMID 2303409, 10419495

142. Fatty Acid Beta Oxidation (C16:4->C14:3), Peroxisomal
   CoA + H2O + NAD+ + 2,7,10,13-Hexadecatetraenoyl Coenzyme A → acetyl-CoA + H+ + NADH + 5,8,11-Tetradecatrienoyl Coenzyme A  (peroxisome)
   Genes: ACAA1 and EHHADH and HSD17B4
   Evidence: PMID 7876265, 20558530

143. Fatty Acid Beta Oxidation (C14:3->C12:3), Peroxisomal
   CoA + H2O + NAD+ + O2 + 5,8,11-Tetradecatrienoyl Coenzyme A → acetyl-CoA + H+ + H2O2 + NADH + 3,6,9-Dodecatrienoyl Coenzyme A  (peroxisome)
   Genes: ACAA1 and EHHADH and HSD17B4 and ACOX1
   Evidence: PMID 20558530

144. Isomerization (C12:3), Peroxisomal
   3,6,9-Dodecatrienoyl Coenzyme A → 2,6,9-Dodecatrienoyl Coenzyme A  (peroxisome)
   Genes: EHHADH or ECI2
   Evidence: PMID 2303409, 10419495

145. Fatty Acid Beta Oxidation (C12:3->C10:2), Peroxisomal
   CoA + H2O + NAD+ + 2,6,9-Dodecatrienoyl Coenzyme A → acetyl-CoA + H+ + NADH + 4,7-Decadienoyl Coenzyme A  (peroxisome)
   Genes: ACAA1 and EHHADH and HSD17B4
   Evidence: PMID 20558530, 20064629

146. Fatty Acid Beta Oxidation (C10:2->C10:3), Peroxisomal
   O2 + 4,7-Decadienoyl Coenzyme A → H2O2 + 2,4,7-Decatrienoyl Coenzyme A  (peroxisome)
   Genes: ACOX1
   Evidence: PMID 18536048, 17458872

147. Fatty Acid Beta Oxidation (C10:3->C10:2), Peroxisomal
   H+ + NADPH + 2,4,7-Decatrienoyl Coenzyme A → NADP+ + 3,7-Decadienoyl Coenzyme A  (peroxisome)
   Genes: DECR2
   Evidence: PMID 11514237

148. Isomerization (C10:2), Peroxisomal
   3,7-Decadienoyl Coenzyme A → 2,7-Decadienoyl Coenzyme A  (peroxisome)
   Genes: EHHADH or ECI2
   Evidence: PMID 2303409, 10419495

149. Fatty Acid Beta Oxidation (C10:2->C8:1), Peroxisomal
   CoA + H2O + NAD+ + 2,7-Decadienoyl Coenzyme A → acetyl-CoA + H+ + NADH + 5-Octenoyl Coenzyme A  (peroxisome)
   Genes: ACAA1 and EHHADH and HSD17B4
   Evidence: PMID 20558530

150. Fatty Acid Beta Oxidation (C8:1->C6:1), Peroxisomal
   CoA + H2O + NAD+ + O2 + 5-Octenoyl Coenzyme A → acetyl-CoA + H+ + H2O2 + NADH + 3-Hexenoyl Coenzyme A  (peroxisome)
   Genes: ACAA1 and EHHADH and HSD17B4 and ACOX1
   Evidence: PMID 20558530

151. Isomerization (C6:1), Peroxisomal
   3-Hexenoyl Coenzyme A → (2E)-hexenoyl-CoA  (peroxisome)
   Genes: EHHADH or ECI2
   Evidence: PMID 2303409, 10419495

152. Fatty Acid Beta Oxidation (C6:1->C4:0), Peroxisomal
   (2E)-hexenoyl-CoA + CoA + H2O + NAD+ → acetyl-CoA + butyryl-CoA + H+ + NADH  (peroxisome)
   Genes: ACAA1 and EHHADH and HSD17B4
   Evidence: PMID 20064629

153. Fatty Acid Beta Oxidation (C22:5->C22:6), Peroxisomal
   (4Z,7Z,10Z,13Z,16Z)-docosapentaenoyl-CoA + O2 → H2O2 + 2,4,7,10,13,16-Docosahexenoyl Coenzyme A  (peroxisome)
   Genes: ACOX1
   Evidence: PMID 18536048, 17458872

154. Fatty Acid Beta Oxidation (C22:6->C22:5), Peroxisomal
   H+ + NADPH + 2,4,7,10,13,16-Docosahexenoyl Coenzyme A → NADP+ + 3,7,10,13,16-Docosapentenoyl Coenzyme A  (peroxisome)
   Genes: DECR2
   Evidence: PMID 11514237

155. Isomerization (C22:5), Peroxisomal
   3,7,10,13,16-Docosapentenoyl Coenzyme A → 2,7,10,13,16-Docosapentenoyl Coenzyme A  (peroxisome)
   Genes: EHHADH or ECI2
   Evidence: PMID 2303409, 10419495

156. Fatty Acid Beta Oxidation (C22:5->C20:4), Peroxisomal
   CoA + H2O + NAD+ + 2,7,10,13,16-Docosapentenoyl Coenzyme A → acetyl-CoA + H+ + NADH + 5,8,11,14-Eicosatetraenoyl Coenzyme A  (peroxisome)
   Genes: ACAA1 and EHHADH and HSD17B4
   Evidence: PMID 20064629

157. Fatty Acid Beta Oxidation (C20:4->C20:5), Peroxisomal
   O2 + 5,8,11,14-Eicosatetraenoyl Coenzyme A → H2O2 + 2,5,8,11,14-Eicosapentaenoyl Coenzyme A  (peroxisome)
   Genes: ACOX1
   Evidence: PMID 18536048, 17458872

158. Fatty Acid Beta Oxidation (C20:5->C18:4), Peroxisomal
   CoA + H2O + NAD+ + 2,5,8,11,14-Eicosapentaenoyl Coenzyme A → acetyl-CoA + H+ + NADH + 3,6,9,12-Octadecatetraenoyl Coenzyme A  (peroxisome)
   Genes: ACAA1 and EHHADH and HSD17B4
   Evidence: PMID 20064629

159. Isomerization (C18:4), Peroxisomal
   3,6,9,12-Octadecatetraenoyl Coenzyme A → 2,6,9,12-Octadecatetraenoyl Coenzyme A  (peroxisome)
   Genes: EHHADH or ECI2
   Evidence: PMID 2303409, 10419495

160. Fatty Acid Beta Oxidation (C18:4->C16:3), Peroxisomal
   CoA + H2O + NAD+ + 2,6,9,12-Octadecatetraenoyl Coenzyme A → acetyl-CoA + H+ + NADH + 4,7,10-Hexadecatrienoyl Coenzyme A  (peroxisome)
   Genes: ACAA1 and EHHADH and HSD17B4
   Evidence: PMID 20064629

161. Fatty Acid Beta Oxidation (C16:3->C16:4), Peroxisomal
   O2 + 4,7,10-Hexadecatrienoyl Coenzyme A → H2O2 + 2,4,7,10-Hexadecatetraenoyl Coenzyme A  (peroxisome)
   Genes: ACOX1
   Evidence: PMID 18536048, 17458872

162. Fatty Acid Beta Oxidation (C16:4->C16:3), Peroxisomal
   H+ + NADPH + 2,4,7,10-Hexadecatetraenoyl Coenzyme A → NADP+ + 3,7,10-Hexadecatrienoyl Coenzyme A  (peroxisome)
   Genes: DECR2
   Evidence: PMID 11514237

163. Isomerization (C16:3), Peroxisomal
   3,7,10-Hexadecatrienoyl Coenzyme A → 2,7,10-Hexadecatrienoyl Coenzyme A  (peroxisome)
   Genes: EHHADH or ECI2
   Evidence: PMID 2303409, 10419495

164. Fatty Acid Beta Oxidation (C16:3->C14:2), Peroxisomal
   CoA + H2O + NAD+ + 2,7,10-Hexadecatrienoyl Coenzyme A → acetyl-CoA + H+ + NADH + 5,8-Tetradecadienoyl Coenzyme A  (peroxisome)
   Genes: ACAA1 and EHHADH and HSD17B4
   Evidence: PMID 20558530

165. Fatty Acid Beta Oxidation (C14:2->C12:2), Peroxisomal
   CoA + H2O + NAD+ + O2 + 5,8-Tetradecadienoyl Coenzyme A → acetyl-CoA + H+ + H2O2 + NADH + 3,6-Dodecadienoyl Coenzyme A  (peroxisome)
   Genes: ACAA1 and EHHADH and HSD17B4 and ACOX1
   Evidence: PMID 20558530

166. Isomerization (C12:2), Peroxisomal
   3,6-Dodecadienoyl Coenzyme A → 2,6-Dodecadienoyl Coenzyme A  (peroxisome)
   Genes: EHHADH or ECI2
   Evidence: PMID 2303409, 10419495

167. Fatty Acid Beta Oxidation (C12:2->C10:1), Peroxisomal
   CoA + H2O + NAD+ + 2,6-Dodecadienoyl Coenzyme A → 4-cis-decenoyl-CoA + acetyl-CoA + H+ + NADH  (peroxisome)
   Genes: ACAA1 and EHHADH and HSD17B4
   Evidence: PMID 20558530

168. RE1519X, EC 1.3.99.13
   4-cis-decenoyl-CoA + FAD → 2-trans-4-cis-decadienoyl-CoA + FADH2  (peroxisome)
   Genes: ACOX3 or ACOX1
   Evidence: PMID 10407780, 11356167, 8973539

169. Fatty Acid Beta Oxidation (C10:2->C10:1), Peroxisomal
   2-trans-4-cis-decadienoyl-CoA + H+ + NADPH → NADP+ + trans-3-decenoyl-CoA  (peroxisome)
   Genes: DECR2
   Evidence: PMID 11514237

170. Fatty Acid Beta Oxidation (C10:1->C10:2), Peroxisomal
   4-cis-decenoyl-CoA + O2 → 2-trans-4-cis-decadienoyl-CoA + H2O2  (peroxisome)
   Genes: ACOX1
   Evidence: PMID 18536048, 17458872

171. Beta Oxidation of Long Chain Fatty Acid, EC 4.2.1.74
   (6Z,9Z,12Z,15Z,18Z,21Z)-tetracosahexaenoyl-CoA + CoA + H2O + NAD+ + O2 → (4Z,7Z,10Z,13Z,16Z,19Z)-docosahexaenoyl-CoA + acetyl-CoA + H+ + H2O2 + NADH  (peroxisome)
   Genes: (ACAA1 and HSD17B4 and ACOX1) or (ACAA1 and EHHADH and ACOX1)

172. Beta Oxidation of Long Chain Fatty Acid, EC 4.2.1.74
   (4Z,7Z,10Z,13Z,16Z,19Z)-docosahexaenoyl-CoA + CoA + H2O + NAD+ → acetyl-CoA + H+ + NADH + (5Z,8Z,11Z,14Z,17Z)-eicosapentaenoyl-CoA  (peroxisome)
   Genes: (ACAA1 and HSD17B4 and ACOX1) or (ACAA1 and EHHADH and ACOX1)

173. Beta Oxidation of Long Chain Fatty Acid, EC 4.2.1.74
   CoA + H2O + hexacosanoyl-CoA + NAD+ + O2 → acetyl-CoA + H+ + H2O2 + NADH + tetracosanoyl-CoA  (peroxisome)
   Genes: (ACAA1 and HSD17B4 and ACOX1) or (ACAA1 and EHHADH and ACOX1)

174. Beta Oxidation of Long Chain Fatty Acid, EC 4.2.1.74
   2 CoA + 2 H2O + 2 NAD+ + 2 O2 + tetracosanoyl-CoA → 2 acetyl-CoA + eicosanoyl-CoA + 2 H+ + 2 H2O2 + 2 NADH  (peroxisome)
   Genes: (ACAA1 and HSD17B4 and ACOX1) or (ACAA1 and EHHADH and ACOX1)

175. Beta Oxidation of Long Chain Fatty Acid, EC 4.2.1.74
   CoA + eicosanoyl-CoA + H2O + NAD+ + O2 → acetyl-CoA + H+ + H2O2 + NADH + stearoyl-CoA  (peroxisome)
   Genes: (ACAA1 and HSD17B4 and ACOX1) or (ACAA1 and EHHADH and ACOX1)

176. Beta Oxidation of Long Chain Fatty Acid, EC 2.3.1.16
   CoA + H2O + NAD+ + O2 + stearoyl-CoA → acetyl-CoA + H+ + H2O2 + NADH + palmitoyl-CoA  (peroxisome)
   Genes: (ACAA1 and HSD17B4 and ACOX1) or (ACAA1 and EHHADH and ACOX1)

177. Beta Oxidation of Long Chain Fatty Acid, EC 4.2.1.74
   4 CoA + 4 H2O + 4 NAD+ + 4 O2 + palmitoyl-CoA → 4 acetyl-CoA + 4 H+ + 4 H2O2 + 4 NADH + octanoyl-CoA  (peroxisome)
   Genes: (ACAA1 and HSD17B4 and ACOX1) or (ACAA1 and EHHADH and ACOX1)

178. Palmitoyl Coenzyme A:L-Carnitine O-Palmitoyltransferase, EC 2.3.1.21
   L-carnitine + palmitoyl-CoA ⇌ CoA + L-palmitoylcarnitine  (peroxisome)
   Genes: CPT1A and CPT2
   Evidence: PMID 1735445, 1988962, 2355017, 6361812, 7892212

179. Fatty Acid Beta Oxidation (C16->C14), Peroxisomal
   CoA + H2O + NAD+ + O2 + palmitoyl-CoA → acetyl-CoA + H+ + H2O2 + myristoyl-CoA + NADH  (peroxisome)
   Genes: ACAA1 and EHHADH and HSD17B4 and ACOX1
   Evidence: PMID 11411544, 7876265

180. Fatty Acid Beta Oxidation (C14->C12), Peroxisomal
   CoA + H2O + myristoyl-CoA + NAD+ + O2 → acetyl-CoA + H+ + H2O2 + lauroyl-CoA + NADH  (peroxisome)
   Genes: ACAA1 and EHHADH and HSD17B4 and ACOX1
   Evidence: PMID 11411544

181. Fatty Acid Beta Oxidation (C12->C10), Peroxisomal
   CoA + H2O + lauroyl-CoA + NAD+ + O2 → acetyl-CoA + decanoyl-CoA + H+ + H2O2 + NADH  (peroxisome)
   Genes: ACAA1 and EHHADH and HSD17B4 and ACOX1
   Evidence: PMID 11411544

182. Fatty Acid Beta Oxidation (C10->C8), Peroxisomal
   CoA + decanoyl-CoA + H2O + NAD+ + O2 → acetyl-CoA + H+ + H2O2 + NADH + octanoyl-CoA  (peroxisome)
   Genes: ACAA1 and EHHADH and HSD17B4 and ACOX1
   Evidence: PMID 11411544

183. Fatty Acid Beta Oxidation (C24->C22), Peroxisomal
   CoA + H2O + NAD+ + O2 + tetracosanoyl-CoA → acetyl-CoA + docosanoyl-CoA + H+ + H2O2 + NADH  (peroxisome)
   Genes: ACAA1 and EHHADH and HSD17B4 and ACOX1

184. Fatty Acid Beta Oxidation (C22->C20), Peroxisomal
   CoA + docosanoyl-CoA + H2O + NAD+ + O2 → acetyl-CoA + eicosanoyl-CoA + H+ + H2O2 + NADH  (peroxisome)
   Genes: ACAA1 and EHHADH and HSD17B4 and ACOX1
   Evidence: PMID 11124748

185. Heptadecanoate Transport into the Mitochondria, EC 1.1.1.88
   heptadecanoylcarnitine [cytosol] ⇌ heptadecanoylcarnitine [mitochondria]
   Genes: SLC25A20
   Evidence: PMID 14598172

186. Lecithin-Cholesterol Acyltransferase, EC 2.3.1.43
   cholesterol + PC-LD pool → cholesterol-ester pool + 2-lysolecithin pool  (extracellular)
   Genes: LCAT
   Evidence: PMID 11435418, 11966470

187. Transport into the Mitochondria (Carnitine), EC 4.4.1.5
   (6Z,9Z)-octadecadienoylcarnitine [cytosol] ⇌ (6Z,9Z)-octadecadienoylcarnitine [mitochondria]
   Genes: SLC25A20

188. Transport into the Mitochondria (Carnitine)
   linoleic-carnitine [cytosol] ⇌ linoleic-carnitine [mitochondria]
   Genes: SLC25A20

189. Carnitine O-Palmitoyltransferase, EC 2.3.1.21
   L-carnitine + linolenoyl-CoA ⇌ CoA + Alpha-Linolenyl Carnitine  (cytosol)
   Genes: CPT1A or CPT1B

190. Transport into the Mitochondria (Carnitine)
   Alpha-Linolenyl Carnitine [cytosol] ⇌ Alpha-Linolenyl Carnitine [mitochondria]
   Genes: SLC25A20

191. Transport into the Mitochondria (Carnitine)
   gamma-linolenoylcarnitine [cytosol] ⇌ gamma-linolenoylcarnitine [mitochondria]
   Genes: SLC25A20

192. Transport into the Mitochondria from Cytosol (Carnitine)
   O-propanoylcarnitine [cytosol] ⇌ O-propanoylcarnitine [mitochondria]
   Genes: SLC25A20
   Evidence: PMID 7654220

193. Pentadecanoate Transport into the Mitochondria, EC 4.2.1.17
   pentadecanoylcarnitine [cytosol] ⇌ pentadecanoylcarnitine [mitochondria]
   Genes: SLC25A20
   Evidence: PMID 14598172

194. Transport into the Mitochondria (Carnitine), EC 2.4.99.7
   (6Z,9Z,12Z,15Z)-octadecatetraenoylcarnitine [cytosol] ⇌ (6Z,9Z,12Z,15Z)-octadecatetraenoylcarnitine [mitochondria]
   Genes: SLC25A20

195. Transport into the Mitochondria (Carnitine)
   (9Z,12Z,15Z,18Z,21Z)-tetracosapentaenoylcarnitine [cytosol] ⇌ (9Z,12Z,15Z,18Z,21Z)-tetracosapentaenoylcarnitine [mitochondria]
   Genes: SLC25A20

196. Transport into the Mitochondria (Carnitine), EC 3.6.1.15
   (6Z,9Z,12Z,15Z,18Z)-tetracosapentaenoylcarnitine [cytosol] ⇌ (6Z,9Z,12Z,15Z,18Z)-tetracosapentaenoylcarnitine [mitochondria]
   Genes: SLC25A20

197. Transport into the Mitochondria (Carnitine)
   (9Z,12Z,15Z,18Z)-tetracosatetraenoylcarnitine [cytosol] ⇌ (9Z,12Z,15Z,18Z)-tetracosatetraenoylcarnitine [mitochondria]
   Genes: SLC25A20

198. Transport into the Mitochondria (Carnitine), EC 1.11.1.7
   (5Z,8Z,11Z,14Z,17Z)-eicosapentaenoylcarnitine [cytosol] ⇌ (5Z,8Z,11Z,14Z,17Z)-eicosapentaenoylcarnitine [mitochondria]
   Genes: SLC25A20

199. Transport into the Mitochondria (Carnitine), EC 2.7.1.28
   tetradecenoylcarnitine(5) [cytosol] ⇌ tetradecenoylcarnitine(5) [mitochondria]
   Genes: SLC25A20

200. Palmitoyl Coenzyme A:L-Carnitine O-Palmitoyltransferase, EC 2.3.1.21
   L-carnitine + linoleoyl-CoA → CoA + linoleic-carnitine  (peroxisome)
   Genes: CPT1A and CPT2
   Evidence: PMID 1735445, 1988962, 2355017, 6361812, 7892212

201. Long-Chain-Fatty-Acid---Coa Ligase, EC 6.2.1.3
   ATP + CoA + palmitolate → AMP + PPi + (2E)-hexadecenoyl-CoA  (endoplasmic reticulum)
   Genes: ACSL4 or ACSL3 or SLC27A2 or ACSL1 or ACSL5
   Evidence: PMID 8584017

202. Long-Chain-Fatty-Acid---Coa Ligase, EC 6.2.1.3
   ATP + CoA + palmitolate → AMP + PPi + (2E)-hexadecenoyl-CoA  (cytosol)
   Genes: ACSL4 or ACSL3 or SLC27A2 or ACSL1 or ACSL5
   Evidence: PMID 8584017

203. Carnitine O-Palmitoyltransferase, EC 2.3.1.21
   L-carnitine + (2E)-hexadecenoyl-CoA ⇌ CoA + hexadecenoylcarnitine(9)  (cytosol)
   Genes: CPT1A or CPT1B

204. C161 Transport into the Mitochondria, EC 2.3.1.21
   hexadecenoylcarnitine(9) [cytosol] ⇌ hexadecenoylcarnitine(9) [mitochondria]
   Genes: SLC25A20

205. Long-Chain-Fatty-Acid---Coa Ligase, EC 6.2.1.3
   ATP + CoA + 8 H+ + stearidonic acid → AMP + PPi + stearoyl-CoA  (endoplasmic reticulum)
   Genes: ACSL4 or ACSL3 or SLC27A2 or ACSL1 or ACSL5
   Evidence: PMID 8584017

206. Long-Chain-Fatty-Acid---Coa Ligase, EC 6.2.1.3
   ATP + CoA + linolenate → AMP + gamma-linolenoyl-CoA + PPi  (endoplasmic reticulum)
   Genes: ACSL4 or ACSL3 or SLC27A2 or ACSL1 or ACSL5
   Evidence: PMID 8584017

207. Long-Chain-Acyl Coenzyme A Dehydrogenase, EC 2.3.1.86
   3-oxooleoyl-CoA + CoA → acetyl-CoA + palmitoleoyl-CoA  (mitochondria)
   Genes: (HADHB and ACAA2) or (ACAA1 and HADHB)

208. RE1516X, EC 1.3.99.13
   FAD + linoleoyl-CoA ⇌ FADH2 + trans,cis,cis-2,9,12-octadecatrienoyl-CoA  (peroxisome)
   Genes: ACOX3 or ACOX1
   Evidence: PMID 10407780, 11356167, 8973539

209. RE1517X, EC 1.3.99.13
   cis,cis-palmito-7,10-dienoyl-CoA + FAD ⇌ FADH2 + trans,cis,cis-2,7,10-hexadecatrienoyl-CoA  (peroxisome)
   Genes: ACOX3 or ACOX1
   Evidence: PMID 10407780, 11356167, 8973539

210. RE1518X, EC 1.3.99.13
   cis,cis-myristo-5,8-dienoyl-CoA + FAD ⇌ FADH2 + trans-2-cis,cis-5,8-tetradecatrienoyl-CoA  (peroxisome)
   Genes: ACOX3 or ACOX1
   Evidence: PMID 10407780, 11356167, 8973539

211. Long-Chain-Fatty-Acid- Coenzyme A Ligase, EC 6.2.1.3
   ATP + CoA + palmitolate → AMP + palmitoleoyl-CoA + PPi  (mitochondria)
   Genes: ACSL4 or ACSL3 or ACSL1 or ACSL5
   Evidence: PMID 10479480, 9784915

212. RE2913X, EC 1.3.99.3
   FAD + palmitoleoyl-CoA ⇌ FADH2 + trans,cis-hexadeca-2,9-dienoyl-CoA  (peroxisome)
   Genes: ACOX3 or ACOX1
   Evidence: PMID 1047780, 11135616, 8973539

213. RE2914X, EC 1.3.99.3
   (7Z)-tetradecenoyl-CoA + FAD ⇌ FADH2 + trans,cis-myristo-2,7-dienoyl-CoA  (peroxisome)
   Genes: ACOX3 or ACOX1
   Evidence: PMID 1047780, 11135616, 8973539

214. Acyl Coenzyme A Oxidase, EC 1.3.3.6
   cis,cis-myristo-5,8-dienoyl-CoA + O2 → H2O2 + trans-2-cis,cis-5,8-tetradecatrienoyl-CoA  (mitochondria)
   Genes: ACOX1
   Evidence: PMID 10407780, 7775433

215. Dodecenoyl Coenzyme A Isomerase, EC 5.3.3.8
   trans-2-cis,cis-5,8-tetradecatrienoyl-CoA ⇌ (3E,5Z,8Z)-Tetradecatrienoyl Coenzyme A  (mitochondria)
   Genes: EHHADH or ECI1 or ECI2
   Evidence: PMID 10407780, 7775433

216. RE3000M, EC 2.3.1.16
   (3E,5Z,8Z)-Tetradecatrienoyl Coenzyme A ⇌ Trans-2-Cis,Cis-4,8-Tetradecatrienoyl Coenzyme A  (mitochondria)
   Genes: ECH1
   Evidence: PMID 10407780, 7775433

217. 2,4-Dienoyl Coenzyme A Reductase (NADPH), EC 1.3.1.34
   H+ + NADPH + Trans-2-Cis,Cis-4,8-Tetradecatrienoyl Coenzyme A ⇌ NADP+ + Trans-3-Cis-8-Tetradecadienoyl Coenzyme A  (mitochondria)
   Genes: DECR1
   Evidence: PMID 10407780, 7775433

218. Dodecenoyl Coenzyme A Isomerase, EC 5.3.3.8
   Trans-2-Cis-8-Tetradecadienoyl Coenzyme A ⇌ Trans-3-Cis-8-Tetradecadienoyl Coenzyme A  (mitochondria)
   Genes: EHHADH or ECI1 or ECI2
   Evidence: PMID 10407780, 7775433

219. Enoyl Coenzyme A Hydratase, EC 4.2.1.17
   H2O + Trans-2-Cis-8-Tetradecadienoyl Coenzyme A ⇌ (3S)-3-Hydroxy-Cis-8-Tetradecenoyl Coenzyme A  (mitochondria)
   Genes: HADHA or EHHADH or ECHS1 or HADHB
   Evidence: PMID 10407780, 7775433

220. 3-Hydroxyacyl Coenzyme A Dehydrogenase, EC 1.1.1.35
   NAD+ + (3S)-3-Hydroxy-Cis-8-Tetradecenoyl Coenzyme A ⇌ H+ + NADH + 3-Oxo-Cis-8-Tetradecenoyl Coenzyme A  (mitochondria)
   Genes: HSD17B10 or EHHADH or HSD17B4 or HADH
   Evidence: PMID 10407780, 7775433

221. Phytanate- Coenzyme A Ligase, EC 6.2.1.24
   ATP + CoA + phytanic acid ⇌ AMP + PPi + 3(S)-Phytanoyl Coenzyme A  (peroxisome)
   Genes: SLC27A2
   Evidence: PMID 11356164

222. Phytanoyl Coenzyme A Dioxygenase, EC 1.14.11.18
   AKG + O2 + 3(S)-Phytanoyl Coenzyme A → CO2 + succinate + 3(S)-2-Hydroxyphytanoyl Coenzyme A  (peroxisome)
   Genes: PHYH
   Evidence: PMID 8954107

223. RE3072X, EC 1.2.1.3
   3(S)-2-Hydroxyphytanoyl Coenzyme A ⇌ 2(S)-pristanal + formyl-CoA  (peroxisome)
   Genes: HACL1
   Evidence: PMID 10468558

224. RE3110R, EC 3.3.2.9
   (6Z,9Z,12Z,15Z)-octadecatetraenoyl-CoA + H+ + malonyl-CoA → CO2 + CoA + 3-keto-eicosa-8,11,14,17-all-cis-tetraenoyl-CoA  (endoplasmic reticulum)
   Genes: ELOVL5 or ELOVL1 or ELOVL6 or ELOVL2
   Evidence: PMID 10970790

225. RE3112R, EC 3.1.3.59
   H+ + NADPH + 3-keto-eicosa-8,11,14,17-all-cis-tetraenoyl-CoA ⇌ NADP+ + 3(S)-hydroxy-all-cis-8,11,14,17-eicosatetraenoyl-CoA  (endoplasmic reticulum)
   Genes: ELOVL1
   Evidence: PMID 10970790

226. RE3113R
   3(S)-hydroxy-all-cis-8,11,14,17-eicosatetraenoyl-CoA ⇌ H2O + eicosa-(2E,8Z,11Z,14Z,17Z)-pentaenoyl-CoA  (endoplasmic reticulum)
   Genes: ELOVL1
   Evidence: PMID 10970790

227. RE3106R
   H+ + NADPH + eicosa-(2E,8Z,11Z,14Z,17Z)-pentaenoyl-CoA ⇌ (8Z,11Z,14Z,17Z)-eicosatetraenoyl-CoA + NADP+  (endoplasmic reticulum)
   Genes: ELOVL1
   Evidence: PMID 10970790

228. RE3170R
   (8Z,11Z,14Z,17Z)-eicosatetraenoyl-CoA + H+ + malonyl-CoA → CO2 + CoA + 3-oxo-docosa-10,13,16,19-all-cis-tetraenoyl-CoA  (endoplasmic reticulum)
   Genes: ELOVL5 or ELOVL1 or ELOVL6 or ELOVL2
   Evidence: PMID 10970790

229. RE3171R, EC 6.2.1.3
   H+ + NADPH + 3-oxo-docosa-10,13,16,19-all-cis-tetraenoyl-CoA ⇌ NADP+ + 3(S)-hydroxy-docosa-10,13,16,19-all-cis-tetraenoyl-CoA  (endoplasmic reticulum)
   Genes: ELOVL1
   Evidence: PMID 10970790

230. RE3172R
   3(S)-hydroxy-docosa-10,13,16,19-all-cis-tetraenoyl-CoA ⇌ H2O + trans,cis,cis,cis,cis-2,10,13,16,19-docosapentaenoyl-CoA  (endoplasmic reticulum)
   Genes: ELOVL1
   Evidence: PMID 10970790

231. RE3169R, EC 1.1.1.35
   H+ + NADPH + trans,cis,cis,cis,cis-2,10,13,16,19-docosapentaenoyl-CoA ⇌ 10,13,16,19-docosatetraenoyl-CoA + NADP+  (endoplasmic reticulum)
   Genes: ELOVL1
   Evidence: PMID 10970790

232. RE3174R
   10,13,16,19-docosatetraenoyl-CoA + H+ + malonyl-CoA → CO2 + CoA + 3-oxo-tetracosa-12,15,18,21-all-cis-tetraenoyl-CoA  (endoplasmic reticulum)
   Genes: ELOVL5 or ELOVL1 or ELOVL6 or ELOVL2
   Evidence: PMID 10970790

233. RE3175R
   H+ + NADPH + 3-oxo-tetracosa-12,15,18,21-all-cis-tetraenoyl-CoA ⇌ NADP+ + 3(S)-hydroxy-tetracosa-12,15,18,21-all-cis-tetraenoyl-CoA  (endoplasmic reticulum)
   Genes: ELOVL1
   Evidence: PMID 10970790

234. RE3176
   3(S)-hydroxy-tetracosa-12,15,18,21-all-cis-tetraenoyl-CoA ⇌ H2O + trans,cis,cis,cis,cis-2,12,15,18,21-tetracosapentaenoyl-CoA  (endoplasmic reticulum)
   Genes: ELOVL1
   Evidence: PMID 10970790

235. RE3173
   H+ + NADPH + trans,cis,cis,cis,cis-2,12,15,18,21-tetracosapentaenoyl-CoA ⇌ 12,15,18,21-tetracosatetraenoyl-CoA + NADP+  (endoplasmic reticulum)
   Genes: ELOVL1
   Evidence: PMID 10970790

236. RE3120R, EC 1.2.1.48
   (5Z,8Z,11Z,14Z,17Z)-eicosapentaenoyl-CoA + H+ + malonyl-CoA → CO2 + CoA + 3-oxo-docosa-7,10,13,16,19-all-cis-pentaenoyl-CoA  (endoplasmic reticulum)
   Genes: ELOVL5 or ELOVL1 or ELOVL6 or ELOVL2
   Evidence: PMID 10970790

237. RE3121R, EC 6.2.1.24
   H+ + NADPH + 3-oxo-docosa-7,10,13,16,19-all-cis-pentaenoyl-CoA ⇌ NADP+ + 3(S)-hydroxy-docosa-7,10,13,16,19-all-cis-pentaenoyl-CoA  (endoplasmic reticulum)
   Genes: ELOVL1
   Evidence: PMID 10970790

238. RE3122R, EC 1.2.1.48
   3(S)-hydroxy-docosa-7,10,13,16,19-all-cis-pentaenoyl-CoA ⇌ H2O + 2-trans-7,10,13,16,19-all-cis-docosahexaenoyl-CoA  (endoplasmic reticulum)
   Genes: ELOVL1
   Evidence: PMID 10970790

239. RE3119R, EC 1.14.11.18
   H+ + NADPH + 2-trans-7,10,13,16,19-all-cis-docosahexaenoyl-CoA ⇌ (7Z,10Z,13Z,16Z,19Z)-docosapentaenoyl-CoA + NADP+  (endoplasmic reticulum)
   Genes: ELOVL1
   Evidence: PMID 10970790

240. RE3147R
   (4Z,7Z,10Z,13Z,16Z,19Z)-docosahexaenoyl-CoA + 3 H+ + NADPH ⇌ (7Z,10Z,13Z,16Z)-docosatetraenoyl-CoA + NADP+  (endoplasmic reticulum)
   Genes: ELOVL1
   Evidence: PMID 10970790

241. RE3148C
   (7Z,10Z,13Z,16Z)-docosatetraenoyl-CoA + malonyl-CoA → 3-oxo-tetracosa-9,12,15,18,21-all-cis-pentaenoyl-CoA + CO2 + CoA + H+  (cytosol)
   Genes: ELOVL5 or ELOVL6 or ELOVL2
   Evidence: PMID 10970790

242. RE3161R
   H+ + linoleoyl-CoA + malonyl-CoA → CO2 + CoA + 3-oxoeicosa-cis,cis-11,14-dienoyl-CoA  (endoplasmic reticulum)
   Genes: ELOVL5 or ELOVL1 or ELOVL6 or ELOVL2
   Evidence: PMID 10970790

243. RE3162R
   H+ + NADPH + 3-oxoeicosa-cis,cis-11,14-dienoyl-CoA ⇌ NADP+ + (3S)-hydroxy-eicosa-cis,cis-11,14-dienoyl-CoA  (endoplasmic reticulum)
   Genes: ELOVL1
   Evidence: PMID 10970790

244. RE3163R
   (3S)-hydroxy-eicosa-cis,cis-11,14-dienoyl-CoA ⇌ H2O + trans,cis,cis-2,11,14-eicosatrienoyl-CoA  (endoplasmic reticulum)
   Genes: ELOVL1
   Evidence: PMID 10970790

245. RE3164R
   H+ + NADPH + trans,cis,cis-2,11,14-eicosatrienoyl-CoA ⇌ (11Z,14Z)-eicosadienoyl-CoA + NADP+  (endoplasmic reticulum)
   Genes: ELOVL1
   Evidence: PMID 10970790

246. RE3165R
   dihomo-gamma-linolenoyl-CoA + H+ + malonyl-CoA → CO2 + CoA + 3-oxo-docosa-cis,cis,cis-10,13,16-trienoyl-CoA  (endoplasmic reticulum)
   Genes: ELOVL5 or ELOVL1 or ELOVL6 or ELOVL2
   Evidence: PMID 10970790

247. RE3166R, EC 6.2.1.3
   H+ + NADPH + 3-oxo-docosa-cis,cis,cis-10,13,16-trienoyl-CoA ⇌ NADP+ + 3(S)-hydroxy-10,13,16-all-cis-docosatrienoyl-CoA  (endoplasmic reticulum)
   Genes: ELOVL1
   Evidence: PMID 10970790

248. RE3167R, EC 1.3.1.70
   3(S)-hydroxy-10,13,16-all-cis-docosatrienoyl-CoA ⇌ H2O + trans,cis,cis,cis-2,10,13,16-docosatetraenoyl-CoA  (endoplasmic reticulum)
   Genes: ELOVL1
   Evidence: PMID 10970790

249. RE3168R, EC 2.3.1.16
   H+ + NADPH + trans,cis,cis,cis-2,10,13,16-docosatetraenoyl-CoA ⇌ 10,13,16-docosatrienoyl-CoA + NADP+  (endoplasmic reticulum)
   Genes: ELOVL1
   Evidence: PMID 10970790

250. Transport of 2-Methylcrotonoyl Coenzyme A into Cytosol
   tiglyl-CoA [mitochondria] ⇌ tiglyl-CoA [cytosol]
   Genes: DBI
   Evidence: PMID 20511713, 11859412, 16908521, 8001684

251. Production of Tiglylcarnitine
   L-carnitine + tiglyl-CoA ⇌ CoA + Tiglyl Carnitine  (cytosol)
   Genes: CPT1A or CPT1B
   Evidence: PMID 8930414, 14518824

252. Transport of (R)-3-Hydroxybutanoyl Coenzyme A into Cytosol
   (R)-3-hydroxybutanoyl-CoA [mitochondria] ⇌ (R)-3-hydroxybutanoyl-CoA [cytosol]
   Genes: DBI
   Evidence: PMID 20511713, 11859412, 16908521, 8001684

253. Production of 3-Hydroxybytyryl Carnitinec
   L-carnitine + (R)-3-hydroxybutanoyl-CoA ⇌ CoA + 3-Hydroxy Butyryl Carnitine  (cytosol)
   Genes: CPT1A or CPT1B
   Evidence: PMID 17442642